Pentose phosphate pathway in Sphingomonas wittichii YR128
Subsystem of EMBL GEMs Sphingomonas wittichii YR128, a genome-scale metabolic model of Sphingomonas wittichii YR128. It holds 13 reactions and 10 genes.
The model file names no subsystems; reactions are grouped by the subsystem or pathway that their identifiers have in BiGG, VMH, KEGG or MetaCyc, so a group may be only a fragment of its pathway.

1. Glucose 6-phosphate dehydrogenase (G6PDH2r), EC 1.1.1.49
   D-Glucose 6-phosphate + Nicotinamide adenine dinucleotide phosphate <-> 6-phospho-D-glucono-1,5-lactone + H+ + Nicotinamide adenine dinucleotide phosphate - reduced  (cytosol)
   Genes: WP_037525134.1

2. 6-phosphogluconolactonase (PGL), EC 3.1.1.31
   6-phospho-D-glucono-1,5-lactone + H2O -> 6-Phospho-D-gluconate + H+  (cytosol)
   Genes: WP_037525133.1

3. 6-phosphogluconate dehydratase (EDD), EC 4.2.1.12
   6-Phospho-D-gluconate -> 2-Dehydro-3-deoxy-D-gluconate 6-phosphate + H2O  (cytosol)
   Genes: WP_037525132.1

4. 2-dehydro-3-deoxy-phosphogluconate aldolase (EDA), EC 4.1.2.55
   2-Dehydro-3-deoxy-D-gluconate 6-phosphate -> Glyceraldehyde 3-phosphate + Pyruvate  (cytosol)
   Genes: WP_037525131.1

5. Transaldolase (TALA), EC 2.2.1.2
   Glyceraldehyde 3-phosphate + Sedoheptulose 7-phosphate <-> D-Erythrose 4-phosphate + D-Fructose 6-phosphate  (cytosol)
   Genes: WP_037526412.1

6. Sedoheptulose 1,7-bisphosphate D-glyceraldehyde-3-phosphate-lyase (FBA3), EC 4.1.2.13
   Sedoheptulose 1,7-bisphosphate <-> Dihydroxyacetone phosphate + D-Erythrose 4-phosphate  (cytosol)

7. Transketolase (TKT2), EC 2.2.1.1
   D-Erythrose 4-phosphate + D-Xylulose 5-phosphate <-> D-Fructose 6-phosphate + Glyceraldehyde 3-phosphate  (cytosol)
   Genes: WP_037525108.1

8. Transketolase (TKT1), EC 2.2.1.1
   Alpha-D-Ribose 5-phosphate + D-Xylulose 5-phosphate <-> Glyceraldehyde 3-phosphate + Sedoheptulose 7-phosphate  (cytosol)
   Genes: WP_037525108.1

9. Phosphofructokinase (s7p) (PFK_3), EC 2.7.1.11
   ATP + Sedoheptulose 7-phosphate -> ADP + H+ + Sedoheptulose 1,7-bisphosphate  (cytosol)
   Genes: WP_037527425.1

10. Glucose 6 phosphate isomerase (G6PI), EC 5.3.1.9
   D-Glucose 6-phosphate <-> Beta D glucose 6 phosphate  (cytosol)
   Genes: WP_037522969.1

11. Beta-D-Glucose-6-phosphate NADP+ 1-oxoreductase (G6PBDH), EC 1.1.1.49
   Nicotinamide adenine dinucleotide phosphate + Beta D glucose 6 phosphate -> 6-phospho-D-glucono-1,5-lactone + H+ + Nicotinamide adenine dinucleotide phosphate - reduced  (cytosol)
   Genes: WP_037525134.1

12. Ribose-5-phosphate isomerase (RPI), EC 5.3.1.6
   Alpha-D-Ribose 5-phosphate <-> D-Ribulose 5-phosphate  (cytosol)
   Genes: WP_037526698.1

13. Ribulose 5-phosphate 3-epimerase (RPE), EC 5.1.3.1
   D-Ribulose 5-phosphate <-> D-Xylulose 5-phosphate  (cytosol)
   Genes: WP_037529123.1